One subsystem of RA10 (SystemsBioinformatics/pub-data), a genome-scale metabolic model of Pseudomonas putida KT2440: 3 reactions and 2 genes.

1. dTDP kinase, EC 2.7.4.6
   ATP + dTDP → ADP + dTTP  (system)
   Genes: PP_0849

2. CDP reductase, EC 1.17.4.1
   CDP + Red-Thioredoxin → dCDP + Ox-Thioredoxin + H2O  (system)
   Genes: PP_1179

3. dCDP kinase, EC 2.7.4.6
   ATP + dCDP → ADP + dCTP  (system)
   Genes: PP_0849

Subsystem: pyrimidine deoxyribonucleotides biosynthesis from CTP